heterolactic fermentation in an organism or community that the file does not name
Subsystem of SRR22360839_bin.3 (ParkinsonLab/Chicken_microbiome), a genome-scale metabolic model of an organism or community that the file does not name. It holds 20 reactions and 7 genes.

reaction | equation | compartment | EC | gene rule | PMID
acetaldehyde:NAD+ oxidoreductase (CoA-acetylating) | NAD + CoA + Acetaldehyde ⇌ H+ + NADH + Acetyl-CoA | cytosol | 1.2.1.10 | - | -
ATP:D-glucose 6-phosphotransferase | ATP + D-Glucose → H+ + ADP + D-glucose-6-phosphate | cytosol | 2.7.1.1, 2.7.1.2 | k141_126663_825_1 | -
D-glucose-6-phosphate aldose-ketose-isomerase | D-glucose-6-phosphate ⇌ D-fructose-6-phosphate | cytosol | 5.3.1.9 | k141_34917_1455_1 | -
beta-D-Glucose 6-phosphate ketol-isomerase | beta-D-Glucose 6-phosphate ⇌ D-fructose-6-phosphate | cytosol | 5.3.1.9 | k141_34917_1455_1 | -
D-glucose-6-phosphate:NADP+ 1-oxidoreductase | D-glucose-6-phosphate + NADP ⇌ H+ + NADPH + 6-phospho-D-glucono-1-5-lactone | cytosol | 1.1.1.49 | k141_80578_28_1017 | -
beta-D-Glucose-6-phosphate:NADP+ 1-oxoreductase | NADP + beta-D-Glucose 6-phosphate ⇌ H+ + NADPH + 6-phospho-D-glucono-1-5-lactone | cytosol | 1.1.1.49 | k141_80578_28_1017 | -
D-glucose-6-phosphate:NADP+ 1-oxidoreductase | NADP + 6-O-phosphonato-alpha-D-glucopyranose ⇌ H+ + NADPH + 6-phospho-D-glucono-1-5-lactone | cytosol | 1.1.1.49 | k141_80578_28_1017 | -
alpha-D-Glucose 6-phosphate ketol-isomerase | D-glucose-6-phosphate ⇌ beta-D-Glucose 6-phosphate | cytosol | 5.3.1.9 | k141_34917_1455_1 | -
(S)-Lactate:NAD+ oxidoreductase | NAD + L-Lactate ⇌ H+ + NADH + Pyruvate | cytosol | 1.1.1.27 | k141_54051_2598_1681 | -
ATP:D-fructose 6-phosphotransferase | ATP + D-Fructose → H+ + ADP + D-fructose-6-phosphate | cytosol | 2.7.1.4 | - | -
Glycerol:NAD+ oxidoreductase | NAD + Glycerol ⇌ H+ + NADH + D-Glyceraldehyde | cytosol | 1.1.1.21, 1.1.1.139 | k141_9767_877_62 | -
butanal:NAD+ oxidoreductase (CoA-acylating) | NAD + CoA + Butanal ⇌ H+ + NADH + Butyryl-CoA | cytosol | 1.2.1.10 | - | -
2-Phospho-D-glycerate 2,3-phosphomutase | 2-Phospho-D-glycerate ⇌ 3-Phosphoglycerate | cytosol | 5.4.2.12 | k141_19491_511_1824 | -
D-Ribulose-5-phosphate 3-epimerase | D-Ribulose5-phosphate ⇌ D-Xylulose5-phosphate | cytosol | 5.1.3.1 | k141_36506_1641_1090 | -
ATP:beta-D-glucose 6-phosphotransferase | ATP + beta-D-Glucose → H+ + ADP + beta-D-Glucose 6-phosphate | cytosol | 2.7.1.1, 2.7.1.2 | k141_126663_825_1 | -
3-Mercaptolactate:NAD+ oxidoreductase | NAD + 3-Mercaptolactate ⇌ H+ + NADH + Mercaptopyruvate | cytosol | 1.1.1.27 | k141_54051_2598_1681 | -
ATP:D-fructose 6-phosphotransferase | ATP + D-Fructose → H+ + ADP + 6-O-phosphonato-beta-D-fructofuranose | cytosol | 2.7.1.4 | - | -
alpha-D-Glucose 6-phosphate ketol-isomerase | 6-O-phosphonato-alpha-D-glucopyranose ⇌ 6-O-phosphonato-beta-D-fructofuranose | cytosol | 5.3.1.9 | k141_34917_1455_1 | -
ATP:alpha-D-glucose 6-phosphotransferase | ATP + ALPHA-D-GLUCOSE → H+ + ADP + 6-O-phosphonato-alpha-D-glucopyranose | cytosol | 2.7.1.1, 2.7.1.2 | k141_126663_825_1 | -
ATP:D-fructose 6-phosphotransferase | ATP + FRUCTOSE → H+ + ADP + 6-O-phosphonato-beta-D-fructofuranose | cytosol | 2.7.1.4 | - | -